One subsystem of AGORA2 Salmonella enterica subsp enterica serovar Agona str 04 O 05, a genome-scale metabolic model of Salmonella enterica subsp enterica serovar Agona str 04 O 05, version 2.01: 19 reactions and 13 genes.

1. 8-amino-7-oxononanoate synthase, EC 2.3.1.47
   L-alanine + H+ + Pimeloyl-CoA <=> 8-Amino-7-oxononanoate + CO2 + CoA  (cytosol)

2. adenosylmethionine-8-amino-7-oxononanoate transaminase, EC 2.6.1.62
   8-Amino-7-oxononanoate + S-Adenosyl-L-methionine <=> S-Adenosyl-4-methylthio-2-oxobutanoate + 7,8-Diaminononanoate  (cytosol)
   Genes: 1265657.3.4471.peg

3. dethiobiotin synthase, EC 6.3.3.3
   ATP + CO2 + 7,8-Diaminononanoate => ADP + Dethiobiotin + 3 H+ + phosphate  (cytosol)
   Genes: 1265657.3.3062.peg or 1265657.3.4467.peg

4. Biotin synthase, EC 2.8.1.6
   S-Adenosyl-L-methionine + Dethiobiotin + Sulfur => Biotin + 5-Deoxyadenosine + H+ + L-methionine  (cytosol)
   Genes: 1265657.3.4470.peg

5. Biotin-amide amidohydrolase
   Biotin amide + H2O <=> Biotin + Ammonium  (cytosol)
   Genes: WP_000789870.1 or SA04_RS20725

6. Biotin sulfoxide reductase, EC 1.-.-.-
   d-biotin d-sulfoxide + H+ + NADH => Biotin + H2O + NAD+  (cytosol)
   Genes: WP_000148467.1 or SA04_RS27215

7. Biotin sulfoxide reductase, EC 1.-.-.-
   d-biotin d-sulfoxide + H+ + NADPH => Biotin + H2O + NADP+  (cytosol)
   Genes: WP_000148467.1 or SA04_RS27215

8. biotin-carboxyl-carrier-protein:carbon-dioxide ligase (ADP-forming)
   Holocarboxylase (biotin covalent bound to Lys residue of apoC) + ATP + Bicarbonate => ADP + Carboxybiotin-carboxyl-carrier protein + H+ + phosphate  (cytosol)
   Genes: (SA04_RS14875 and unknown gene and SA04_RS14870 and SA04_RS12530) or WP_000815602.1

9. Biotinidase (Biotin), EC 3.5.1.12
   Biocytin + H2O => Biotin + L-lysine  (cytosol)
   Genes: SA04_RS20725 or WP_000789870.1

10. Malonyl-CoA methyltransferase BioC, EC 2.1.1.197
   S-Adenosyl-L-methionine + Malonyl-CoA => S-Adenosyl-L-homocysteine + Malonyl-CoA methyl ester  (cytosol)

11. Malonyl-CoA condensation catalyzed by FabH
   H+ + Malonyl-[acyl-carrier protein] + Malonyl-CoA methyl ester => 3-ketoglutaryl-ACP methyl ester + CO2 + CoA  (cytosol)

12. 3-ketoacyl-ACP-reductase (FabG)
   3-ketoglutaryl-ACP methyl ester + H+ + NADPH => 3-hydroxyglutaryl-ACP methyl ester + NADP+  (cytosol)

13. 3-hydroxyacyl-ACP-dehydratase (FabZ)
   3-hydroxyglutaryl-ACP methyl ester => Enoylglutaryl-ACP methyl ester + H2O  (cytosol)

14. Enoyl-ACP-reductase (FabI)
   Enoylglutaryl-ACP methyl ester + H+ + NADPH => Glutaryl-ACP methyl ester + NADP+  (cytosol)

15. Glutaryl-ACP condensation catalyzed by FabB or FabF
   Glutaryl-ACP methyl ester + H+ + Malonyl-[acyl-carrier protein] => 3-ketopimeloyl-ACP methyl ester + acyl carrier protein + CO2  (cytosol)

16. 3-ketoacyl-ACP-reductase (FabG)
   3-ketopimeloyl-ACP methyl ester + H+ + NADPH => 3-hydroxypimeloyl-ACP methyl ester + NADP+  (cytosol)

17. 3-hydroxyacyl-ACP-dehydratase (FabZ)
   3-hydroxypimeloyl-ACP methyl ester => Enoylpimeloyl-ACP methyl ester + H2O  (cytosol)

18. Enoyl-ACP-reductase (FabI)
   Enoylpimeloyl-ACP methyl ester + H+ + NADPH => NADP+ + Pimeloyl-ACP methyl ester  (cytosol)

19. Cleavage of ester from pimeloyl-ACP methyl ester (BioH), EC 3.1.1.85
   H2O + Pimeloyl-ACP methyl ester => H+ + methanol + Pimeloyl-ACP  (cytosol)
   Genes: 1265657.3.887_4.peg

Genes: 1265657.3.4471.peg, WP_000789870.1, SA04_RS20725, WP_000148467.1, SA04_RS27215, SA04_RS14875, SA04_RS14870, SA04_RS12530, WP_000815602.1, 1265657.3.4470.peg, 1265657.3.3062.peg, 1265657.3.4467.peg, 1265657.3.887_4.peg

Subsystem: Biotin metabolism